Cardiolipin Biosynthesis CL(16:0/21:0/23:0/23:0) (SMP0207760)

Organism: Homo sapiens
Category: Metabolite Pathway / Metabolic

Summary
Cardiolipin (CL) is an important component of the inner mitochondrial membrane where it constitutes about 20% of the total lipid composition. It is essential for the optimal function of numerous enzymes that are involved in mitochondrial energy metabolism (Wikipedia). Cardiolipin biosynthesis occurs mainly in the mitochondria, but there also exists an alternative synthesis route for CDP-diacylglycerol that takes place in the endoplasmic reticulum. This second route may supplement this pathway. All membrane-localized enzymes are coloured dark green in the image. First, dihydroxyacetone phosphate (or glycerone phosphate) from glycolysis is used by the cytosolic enzyme glycerol-3-phosphate dehydrogenase [NAD(+)] to synthesize sn-glycerol 3-phosphate. Second, the mitochondrial outer membrane enzyme glycerol-3-phosphate acyltransferase esterifies an acyl-group to the sn-1 position of sn-glycerol 3-phosphate to form 1-acyl-sn-glycerol 3-phosphate (lysophosphatidic acid or LPA). Third, the enzyme 1-acyl-sn-glycerol-3-phosphate acyltransferase converts LPA into phosphatidic acid (PA or 1,2-diacyl-sn-glycerol 3-phosphate) by esterifying an acyl-group to the sn-2 position of the glycerol backbone. PA is then transferred to the inner mitochondrial membrane to continue cardiolipin synthesis. Fourth, magnesium-dependent phosphatidate cytidylyltransferase catalyzes the conversion of PA into CDP-diacylglycerol. Fifth, CDP-diacylglycerol--glycerol-3-phosphate 3-phosphatidyltransferase synthesizes phosphatidylglycerophosphate (PGP). Sixth, phosphatidylglycerophosphatase and protein-tyrosine phosphatase dephosphorylates PGP to form phosphatidylglycerol (PG). Last, cardiolipin synthase catalyzes the synthesis of cardiolipin by transferring a phosphatidyl group from a second CDP-diacylglycerol to PG. It requires a divalent metal cation cofactor.

References
PMID 16678169, PMID 21173190, PMID 22409430, PMID 16460752, PMID 24549054, PMID 7772607, PMID 14702039, PMID 17974005